One subsystem of Generic genome-scale metabolic model of Homo sapiens (QuantitativeBiology/ai-hackathon-humangem), a genome-scale metabolic model of Homo sapiens: 437 reactions and 70 genes (part 3 of 3).

297. 3-hydroxyacyl-CoA dehydrogenase ((7Z,10Z,13Z,16Z,19Z)-docosapentaenoyl-CoA), EC 1.1.1.35
   (7Z,10Z,13Z,16Z,19Z)-docosapentaenoyl-CoA + H+ + malonyl-CoA → 3-oxo-all-cis-6,9,12,15,18-tetracosapentaenoyl-CoA + CO2 + CoA  (endoplasmic reticulum)
   Genes: ELOVL5 or ELOVL1 or ELOVL6 or ELOVL2
   Evidence: PMID 10970790

298. ELOVL fatty acid elongase (3-oxo-all-cis-6,9,12,15,18-tetracosapentaenoyl-CoA), EC 1.3.3.6
   3-oxo-all-cis-6,9,12,15,18-tetracosapentaenoyl-CoA + H+ + NADPH ⇌ 3(S)-hydroxy-tetracosa-9,12,15,18,21-all-cis-pentaenoyl-CoA + NADP+  (endoplasmic reticulum)
   Genes: ELOVL1
   Evidence: PMID 10970790

299. ELOVL fatty acid elongase, EC 4.2.1.17
   3(S)-hydroxy-tetracosa-9,12,15,18,21-all-cis-pentaenoyl-CoA ⇌ 2-trans-9,12,15,18,21-all-cis-tetracosahexaenoyl-CoA + H2O  (endoplasmic reticulum)
   Genes: ELOVL1
   Evidence: PMID 10970790

300. ELOVL fatty acid elongase (2-trans-9,12,15,18,21-all-cis-tetracosahexaenoyl-CoA), EC 2.3.1.199
   2-trans-9,12,15,18,21-all-cis-tetracosahexaenoyl-CoA + H+ + NADPH ⇌ (9Z,12Z,15Z,18Z,21Z)-tetracosapentaenoyl-CoA + NADP+  (endoplasmic reticulum)
   Genes: ELOVL1
   Evidence: PMID 10970790

301. (4Z,7Z,10Z,13Z,16Z,19Z)-docosahexaenoyl-CoA reduction
   (4Z,7Z,10Z,13Z,16Z,19Z)-docosahexaenoyl-CoA + 3 H+ + NADPH ⇌ (7Z,10Z,13Z,16Z)-docosatetraenoyl-CoA + NADP+  (cytosol)
   Evidence: PMID 10970790

302. ELOVL fatty acid elongase ((7Z,10Z,13Z,16Z)-docosatetraenoyl-CoA), EC 2.3.1.199
   (7Z,10Z,13Z,16Z)-docosatetraenoyl-CoA + malonyl-CoA → 3-oxo-all-cis-6,9,12,15,18-tetracosapentaenoyl-CoA + CO2 + CoA + H+  (cytosol)
   Genes: ELOVL5 or ELOVL4 or ELOVL6 or ELOVL2
   Evidence: PMID 10970790

303. ELOVL fatty acid elongase ((4Z,7Z,10Z,13Z,16Z,19Z)-docosahexaenoyl-CoA), EC 2.3.1.199
   (4Z,7Z,10Z,13Z,16Z,19Z)-docosahexaenoyl-CoA + 3 H+ + NADPH ⇌ (7Z,10Z,13Z,16Z)-docosatetraenoyl-CoA + NADP+  (endoplasmic reticulum)
   Genes: ELOVL1
   Evidence: PMID 10970790

304. ELOVL fatty acid elongase ((7Z,10Z,13Z,16Z)...), EC 1.1.1.50
   (7Z,10Z,13Z,16Z)-docosatetraenoyl-CoA + malonyl-CoA → 3-oxo-all-cis-6,9,12,15,18-tetracosapentaenoyl-CoA + CO2 + CoA + H+  (endoplasmic reticulum)
   Genes: ELOVL5 or ELOVL1 or ELOVL6 or ELOVL2
   Evidence: PMID 10970790

305. 3beta-hydroxy-Delta(5)-steroid dehydrogenase (arachidonyl-CoA), EC 1.1.1.145
   arachidonoyl-CoA + H+ + malonyl-CoA → 3-oxo-docosa-7,10,13,16-all-cis-tetraenoyl-CoA + CO2 + CoA  (endoplasmic reticulum)
   Genes: ELOVL5 or ELOVL1 or ELOVL6 or ELOVL2
   Evidence: PMID 10970790

306. ELOVL fatty acid elongase (3-oxo-docosa-7,10,13,16-all-cis-tetraenoyl-CoA), EC 2.3.1.199
   3-oxo-docosa-7,10,13,16-all-cis-tetraenoyl-CoA + H+ + NADPH ⇌ 3(S)-hydroxy-docosa-7,10,13,16-all-cis-tetraenoyl-CoA + NADP+  (endoplasmic reticulum)
   Genes: ELOVL1
   Evidence: PMID 10970790

307. ELOVL fatty acid elongase, EC 2.3.1.199
   3(S)-hydroxy-docosa-7,10,13,16-all-cis-tetraenoyl-CoA ⇌ (2E,7Z,10Z,13Z,16Z)-docosapentaenoyl-CoA + H2O  (endoplasmic reticulum)
   Genes: ELOVL1
   Evidence: PMID 10970790

308. ELOVL fatty acid elongase (linoleoyl-CoA), EC 2.3.1.199
   H+ + linoleoyl-CoA + malonyl-CoA → 3-oxoeicosa-cis,cis-11,14-dienoyl-CoA + CO2 + CoA  (endoplasmic reticulum)
   Genes: ELOVL5 or ELOVL1 or ELOVL6 or ELOVL2
   Evidence: PMID 10970790

309. ELOVL fatty acid elongase (3-oxoeicosa-cis,cis-11,14-dienoyl-CoA), EC 2.3.1.199
   3-oxoeicosa-cis,cis-11,14-dienoyl-CoA + H+ + NADPH ⇌ (3S)-hydroxy-eicosa-cis,cis-11,14-dienoyl-CoA + NADP+  (endoplasmic reticulum)
   Genes: ELOVL1
   Evidence: PMID 10970790

310. ELOVL fatty acid elongase ((3S)-hydroxy-eicosa-cis,cis-11,14-dienoyl-CoA), EC 2.3.1.199
   (3S)-hydroxy-eicosa-cis,cis-11,14-dienoyl-CoA ⇌ H2O + trans,cis,cis-2,11,14-eicosatrienoyl-CoA  (endoplasmic reticulum)
   Genes: ELOVL1
   Evidence: PMID 10970790

311. ELOVL fatty acid elongase (trans,cis,cis-2,11,14-eicosatrienoyl-CoA), EC 2.3.1.199
   H+ + NADPH + trans,cis,cis-2,11,14-eicosatrienoyl-CoA ⇌ (11Z,14Z)-eicosadienoyl-CoA + NADP+  (endoplasmic reticulum)
   Genes: ELOVL1
   Evidence: PMID 10970790

312. enoyl-CoA hydratase, EC 4.2.1.17
   3alpha,7alpha,12alpha-trihydroxy-5beta-cholest-24-enoyl-CoA + H2O ⇌ 24(R),25(R)-varanoyl-CoA  (peroxisome)
   Genes: EHHADH
   Evidence: PMID 10709654

313. 3-hydroxyacyl-CoA dehydrogenase, EC 1.1.1.35
   NAD+ + 24(R),25(R)-varanoyl-CoA ⇌ 3alpha,7alpha,12alpha-trihydroxy-5beta-24-oxocholestanoyl-CoA + H+ + NADH  (peroxisome)
   Genes: EHHADH or HSD17B4
   Evidence: PMID 10709654

314. 3-hydroxyacyl-CoA dehydrogenase, EC 1.1.1.35
   NAD+ + 24(R),25(R)-varanoyl-CoA ⇌ 3alpha,7alpha,12alpha-trihydroxy-5beta-24-oxocholestanoyl-CoA + H+ + NADH  (cytosol)
   Evidence: PMID 10709654

315. acyl-CoA oxidase, EC 1.3.3.6
   FAD + cis-6-dodecenoyl-CoA → FADH2 + trans,cis-lauro-2,6-dienoyl-CoA  (peroxisome)
   Genes: ACOX3 or ACOX1 or ACOX2
   Evidence: PMID 11356164, 7775433

316. acyl-CoA oxidase, EC 1.3.3.6
   4-cis-decenoyl-CoA + O2 → H2O2 + 2-trans-4-cis-decadienoyl-CoA  (mitochondria)
   Genes: ACOX1
   Evidence: PMID 11356164, 7775433

317. Reduction (C10:2->C10:1), Mitochondrial, EC 1.3.1.124
   H+ + NADPH + 2-trans-4-cis-decadienoyl-CoA → NADP+ + trans-3-decenoyl-CoA  (mitochondria)
   Genes: DECR1
   Evidence: PMID 7818482

318. transport of 2-methylcrotonoyl-CoA into cytosol
   tiglyl-CoA [mitochondria] ⇌ tiglyl-CoA [cytosol]
   Genes: DBI
   Evidence: PMID 20511713, 11859412, 16908521, 8001684

319. transport of (R)-3-hydroxybutanoyl-CoA into cytosol
   (R)-3-hydroxybutanoyl-CoA [mitochondria] ⇌ (R)-3-hydroxybutanoyl-CoA [cytosol]
   Genes: DBI
   Evidence: PMID 20511713, 11859412, 16908521, 8001684

320. Transport of Decanoate (N-C10:0) into the E.R. by Diffusion
   decanoic acid [cytosol] ⇌ decanoic acid [endoplasmic reticulum]
   Evidence: PMID 20086080, 16829065, 19801636, 10446294

321. Fatty Acid Omega Oxidation (Mc10->W-Ohmc10), Endoplasmatic Reticulum, EC 1.14.14.-
   decanoic acid + H+ + NADPH + O2 → H2O + NADP+ + 10-hydroxydecanoic acid  (endoplasmic reticulum)
   Genes: CYP4F2 and CYP4F3
   Evidence: PMID 8596483 Closed in the default model.

322. Transport of W-Hydroxydecanoic Acid by Diffusion
   10-hydroxydecanoic acid [endoplasmic reticulum] ⇌ 10-hydroxydecanoic acid [cytosol]
   Evidence: PMID 10331655, 11478366

323. Fatty Acid Omega Oxidation (W-Ohmc10->Dc10)
   H2O + 2 NAD+ + 10-hydroxydecanoic acid → 3 H+ + 2 NADH + sebacic acid  (cytosol)
   Genes: ALDH3A2 and ADH5

324. Activation of Sebacic Acidd
   ATP + CoA + sebacic acid → AMP + PPi + sebacoyl-CoA  (cytosol)
   Evidence: PMID 16103133

325. Transport of Sebacic Acid into Cytosol (Diffusion)
   sebacic acid [peroxisome] ⇌ sebacic acid [cytosol]
   Genes: PXMP2
   Evidence: PMID 20086080, 16829065, 19801636, 10446294, 19352492
   Note: PXMP2 forms a non-selective pore in the peroxisomal membrane; Pxmp2-/- mice keep part of this permeability (PMID:19352492)

326. Absorption Or Uptake of 13-Docosenoic Acid into Cells
   ATP [cytosol] + cis-erucic acid [extracellular] + CoA [cytosol] → AMP [cytosol] + PPi [cytosol] + 13-docosenoyl-CoA [cytosol]
   Genes: SLC27A5 or SLC27A6 or SLC27A1 or SLC27A2 or SLC27A3 or SLC27A4
   Evidence: PMID 16868315, 17901542, 16357361, 17495600

327. Transport of Docosanoic Acid by Diffusion
   behenic acid [cytosol] ⇌ behenic acid [endoplasmic reticulum]
   Evidence: PMID 10331655, 11478365

328. Fatty Acid Omega Oxidation by Hydroxylases (C22->C22Dc), Endoplasmatic Reticulum, EC 1.14.14.-
   behenic acid + 2 H+ + 3 NADPH + 3 O2 → 4 H2O + 3 NADP+ + docosanedioic acid  (endoplasmic reticulum)
   Genes: CYP4F2 and CYP4F3
   Evidence: PMID 15716582, 19783438 Closed in the default model.

329. Transport of Docosanedioic Acid by Diffusion
   docosanedioic acid [endoplasmic reticulum] ⇌ docosanedioic acid [cytosol]
   Evidence: PMID 10331655, 11478366

330. Excretion of Docosanedioic Acid
   docosanedioic acid [cytosol] ⇌ docosanedioic acid [extracellular]
   Evidence: PMID 15716582

331. Fatty Acid Omega Oxidation (C22->W-Ohc22), Endoplasmatic Reticulum, EC 1.14.14.-
   behenic acid + H+ + NADPH + O2 → H2O + NADP+ + 22-hydroxydocosanoic acid  (endoplasmic reticulum)
   Genes: CYP4F2 and CYP4F3
   Evidence: PMID 15716582, 19783438 Closed in the default model.

332. Transport of W-Hydroxydocosanoic Acid by Diffusion
   22-hydroxydocosanoic acid [endoplasmic reticulum] ⇌ 22-hydroxydocosanoic acid [cytosol]
   Evidence: PMID 10331655, 11478366

333. Fatty Acid Omega Oxidation (W-Ohc22->C22Dc)
   H2O + 2 NAD+ + 22-hydroxydocosanoic acid → 3 H+ + 2 NADH + docosanedioic acid  (cytosol)
   Genes: ALDH3A2 and ADH5
   Evidence: PMID 15716582

334. Fatty Acid Beta Oxidation (C10:1->C8:0), Peroxisomal
   (2E)-decenoyl-CoA + CoA + H2O + NAD+ → acetyl-CoA + H+ + NADH + octanoyl-CoA  (peroxisome)
   Genes: ACAA1 and EHHADH and HSD17B4
   Evidence: PMID 20558530

335. Fatty Acid Beta Xoidation (C12:1->C10), Peroxisomal
   (2E)-dodecenoyl-CoA + CoA + H2O + NAD+ → acetyl-CoA + decanoyl-CoA + H+ + NADH  (peroxisome)
   Genes: ACAA1 and EHHADH and HSD17B4
   Evidence: PMID 10709653, 11296696, 11330072, 16766224

336. Fatty Acid Beta Oxidation (C16->C14), Mitochondrial
   CoA + FAD + H2O + NAD+ + palmitoyl-CoA → acetyl-CoA + FADH2 + H+ + myristoyl-CoA + NADH  (mitochondria)
   Genes: ACADVL and HADHA and HADHB
   Evidence: PMID 20195903, 20490924, 17143551

337. Beta Oxidation of Long Chain Fatty Acid, EC 1.3.8.7
   6 CoA + 6 FAD + 6 H2O + myristoyl-CoA + 6 NAD+ → 7 acetyl-CoA + 6 FADH2 + 6 H+ + 6 NADH  (mitochondria)
   Genes: ACADM or ACADS
   Evidence: PMID 2565344

338. trans-tetradec-2-enoyl-CoA reductase, EC 1.3.1.38
   myristoyl-CoA + NADP+ ⇌ (2E)-tetradecenoyl-CoA + H+ + NADPH  (mitochondria)
   Genes: MECR
   Evidence: PMID 12654921

339. Fatty Acid Beta Oxidation (C14->C12), Mitochondrial
   CoA + FAD + H2O + myristoyl-CoA + NAD+ → acetyl-CoA + FADH2 + H+ + lauroyl-CoA + NADH  (mitochondria)
   Genes: ACADVL and HADHA and HADHB
   Evidence: PMID 20195903, 20490924, 17143551

340. trans-dodec-2-enoyl-CoA reductase, EC 1.3.1.38
   lauroyl-CoA + NADP+ ⇌ (2E)-dodecenoyl-CoA + H+ + NADPH  (mitochondria)
   Genes: MECR
   Evidence: PMID 12654921

341. Fatty Acid Beta Oxidation (C12->C10), Mitochondrial
   CoA + FAD + H2O + lauroyl-CoA + NAD+ → acetyl-CoA + decanoyl-CoA + FADH2 + H+ + NADH  (mitochondria)
   Genes: ACADM and ECHS1 and HADH and ACAA2
   Evidence: PMID 20195903, 20490924, 17143551

342. trans-dec-2-enoyl-CoA reductase, EC 1.3.1.38
   decanoyl-CoA + NADP+ ⇌ (2E)-decenoyl-CoA + H+ + NADPH  (mitochondria)
   Genes: MECR
   Evidence: PMID 12654921

343. Fatty Acid Beta Oxidation (C12->Ohc12), Mitochondrial
   FAD + H2O + lauroyl-CoA → (S)-3-hydroxydodecanoyl-CoA + FADH2  (mitochondria)
   Genes: ACADM and ECHS1
   Evidence: PMID 1730577

344. diazepam binding inhibitor, acyl-CoA binding protein
   (S)-3-hydroxydodecanoyl-CoA [mitochondria] ⇌ (S)-3-hydroxydodecanoyl-CoA [cytosol]
   Genes: DBI
   Evidence: PMID 20511713, 11859412, 16908521, 8001684

345. Fatty Acid Beta Oxidation (C14->C14Oh), Mitochondrial
   FAD + H2O + myristoyl-CoA → (S)-3-hydroxytetradecanoyl-CoA + FADH2  (mitochondria)
   Genes: ACADVL and HADHA
   Evidence: PMID 11427448

346. diazepam binding inhibitor, acyl-CoA binding protein
   (S)-3-hydroxytetradecanoyl-CoA [mitochondria] ⇌ (S)-3-hydroxytetradecanoyl-CoA [cytosol]
   Genes: DBI
   Evidence: PMID 20511713, 11859412, 16908521, 8001684

347. Fatty Acid Beta Oxidation (C16->C16Oh), Mitochondrial
   FAD + H2O + palmitoyl-CoA → FADH2 + 3-hydroxyhexadecanoyl-CoA  (mitochondria)
   Genes: ACADVL and HADHA
   Evidence: PMID 9510849, 10657369

348. Transport of 3-Hydroxyhexadecanoylcoa from Mitochondria into the Cytosol
   3-hydroxyhexadecanoyl-CoA [mitochondria] ⇌ 3-hydroxyhexadecanoyl-CoA [cytosol]
   Genes: DBI
   Evidence: PMID 20511713, 11859412, 16908521, 8001684

349. Fatty Acid Omega Oxidation (C16->W-Ohc16), Endoplasmatic Reticulum, EC 1.14.14.-
   H+ + NADPH + O2 + palmitate → 16-hydroxyhexadecanoic acid + H2O + NADP+  (endoplasmic reticulum)
   Genes: CYP4F2 and CYP4F3
   Evidence: PMID 4703570, 9827430, 15060085 Closed in the default model.

350. Transport of W-Hydroxypalmitic Acid by Diffusion
   16-hydroxyhexadecanoic acid [endoplasmic reticulum] ⇌ 16-hydroxyhexadecanoic acid [cytosol]
   Evidence: PMID 10331655, 11478366

351. Fatty Acid Omega Oxidation (W-Ohc16->C16Dc)
   16-hydroxyhexadecanoic acid + H2O + 2 NAD+ → 3 H+ + 2 NADH + Hexadecanediocacid  (cytosol)
   Genes: ALDH3A2 and ADH5
   Evidence: PMID 15060085, 4062873

352. Transport of Hexadecanedioc Acid by Diffusion
   Hexadecanediocacid [cytosol] ⇌ Hexadecanediocacid [endoplasmic reticulum]
   Evidence: PMID 10331655, 11478366

353. Fatty Acid Activation (C16Dc), Endoplasmatic Reticulum, EC 6.2.1.3
   ATP + CoA + Hexadecanediocacid → AMP + PPi + hexadecanedioyl-CoA  (endoplasmic reticulum)
   Genes: ACSL5
   Evidence: PMID 15060085, 4062873 Closed in the default model.

354. Transport of Hexadecanedioyl Coa
   hexadecanedioyl-CoA [endoplasmic reticulum] ⇌ hexadecanedioyl-CoA [cytosol]
   Genes: DBI
   Evidence: PMID 20511713, 11859412, 16908521, 8001684

355. Transport of Hexadecanedioyl Coa
   hexadecanedioyl-CoA [endoplasmic reticulum] → hexadecanedioyl-CoA [peroxisome]
   Genes: DBI
   Evidence: PMID 20511713, 11859412, 16908521, 8001684

356. Fatty Acid Beta Oxidation (C16Dc->C14Dc), Peroxisomal
   CoA + FAD + H2O + NAD+ + hexadecanedioyl-CoA → acetyl-CoA + FADH2 + H+ + NADH + tetradecanedioyl-CoA  (peroxisome)
   Genes: ACAA1 and EHHADH and HSD17B4 and ACOX1
   Evidence: PMID 15060085, 9827430

357. Fatty Acid Beta Oxidation (C14Dc->C12Dc), Peroxisomal
   CoA + FAD + H2O + NAD+ + tetradecanedioyl-CoA → acetyl-CoA + FADH2 + H+ + NADH + dodecanedioyl-CoA  (peroxisome)
   Genes: ACAA1 and EHHADH and HSD17B4 and ACOX1
   Evidence: PMID 15060085, 9827430, 12651823

358. Thioesterification of dodecanedioyl-CoA for Release into Cytosol, EC 3.1.2.-
   H2O + dodecanedioyl-CoA → CoA + H+ + dodecanedioic acid  (peroxisome)
   Genes: ACOT8
   Evidence: PMID 15007068, 18538142, 16141203

359. Transport of dodecanedioic acid by Diffusion
   dodecanedioic acid [peroxisome] ⇌ dodecanedioic acid [cytosol]
   Genes: PXMP2
   Evidence: PMID 20086080, 16829065, 19801636, 10446294, 19352492
   Note: PXMP2 forms a non-selective pore in the peroxisomal membrane; Pxmp2-/- mice keep part of this permeability (PMID:19352492)

360. Activation of dodecanedioic acid
   ATP + CoA + dodecanedioic acid → AMP + PPi + dodecanedioyl-CoA  (cytosol)
   Evidence: PMID 16103133

361. Fatty Acid Beta Oxidation (C12Dc->C10Dc), Peroxisomal
   CoA + FAD + H2O + NAD+ + dodecanedioyl-CoA → acetyl-CoA + FADH2 + H+ + NADH + sebacoyl-CoA  (peroxisome)
   Genes: ACAA1 and EHHADH and HSD17B4 and ACOX1
   Evidence: PMID 15060085, 9827430, 20543534

362. Fatty Acid Beta Oxidation (C10Dc->C8Dc)
   CoA + FAD + H2O + NAD+ + sebacoyl-CoA → acetyl-CoA + FADH2 + H+ + NADH + suberyl-CoA  (peroxisome)
   Genes: ACAA1 and EHHADH and HSD17B4 and ACOX1
   Evidence: PMID 15060085, 9827430

363. Fatty Acid Beta Oxidation (C8Dc->C6Dc), Peroxisomal
   CoA + FAD + H2O + NAD+ + suberyl-CoA → acetyl-CoA + FADH2 + H+ + NADH + adipoyl-CoA  (peroxisome)
   Genes: ACAA1 and EHHADH and HSD17B4 and ACOX1
   Evidence: PMID 15060085, 9827430

364. Production of Adipoyl Carnitine, EC 2.3.1.137
   L-carnitine + adipoyl-CoA ⇌ CoA + Adipoyl Carnitine  (peroxisome)
   Genes: CROT
   Evidence: PMID 15060085, 18264800, 20560540

365. Thioesterification of adipoyl-CoA for Release into Cytosol, EC 3.1.2.-
   H2O + adipoyl-CoA → CoA + H+ + adipic acid  (peroxisome)
   Genes: ACOT8
   Evidence: PMID 15007068, 18538142, 16141203

366. Transport into Cytosol (Diffusion)
   adipic acid [peroxisome] ⇌ adipic acid [cytosol]
   Genes: PXMP2
   Evidence: PMID 20086080, 16829065, 19801636, 10446294, 19352492
   Note: PXMP2 forms a non-selective pore in the peroxisomal membrane; Pxmp2-/- mice keep part of this permeability (PMID:19352492)

367. Activation of adipic acid for Formation of Adipoyl Carnitine
   ATP + CoA + adipic acid → AMP + PPi + adipoyl-CoA  (cytosol)
   Evidence: PMID 16103133

368. Fatty Acid Beta Oxidation (C6Dc->C4Dc), Peroxisomal
   CoA + FAD + H2O + NAD+ + adipoyl-CoA → acetyl-CoA + FADH2 + H+ + NADH + succinyl-CoA  (peroxisome)
   Genes: (ACOX1 or ACOX3) and (EHHADH or HSD17B4) and (ACAA1 or SCP2)
   Evidence: PMID 15060085, 9827430

369. Production of Succinyl Carnitine, EC 2.3.1.137
   L-carnitine + succinyl-CoA ⇌ CoA + Succinyl Carnitine  (peroxisome)
   Genes: CROT
   Evidence: PMID 15060085, 18264800, 20560540

370. thioesterification of succinyl-CoA for release into cytosol, EC 3.1.2.-
   H2O + succinyl-CoA → CoA + H+ + succinate  (peroxisome)
   Genes: ACOT8 or ACOT4
   Evidence: PMID 15007068, 18538142, 16141203

371. Formation of 3-Hydroxy-Adipoyl Coa, EC 1.3.3.6, 4.2.1.17
   FAD + H2O + adipoyl-CoA → FADH2 + 3-hydroxy-adipoyl-CoA  (peroxisome)
   Genes: (EHHADH and ACOX1) or (ECH1 and ACOX1)
   Evidence: PMID 2739576
   Note: https://www.springer.com/gp/book/9789400957800

372. Formation of 3-Hydroxy-Adipate
   H2O + 3-hydroxy-adipoyl-CoA → CoA + H+ + 3-Hydroxy-Adipate  (peroxisome)
   Evidence: PMID 2739576
   Note: https://www.springer.com/gp/book/9789400957800

373. Thioesterification of suberyl-CoA for Release into Cytosol, EC 3.1.2.-
   H2O + suberyl-CoA → CoA + H+ + suberic acid  (peroxisome)
   Genes: ACOT8
   Evidence: PMID 15007068, 18538142, 16141203

374. Transport of suberic acid into Cytosol (Diffusion)
   suberic acid [peroxisome] ⇌ suberic acid [cytosol]
   Genes: PXMP2
   Evidence: PMID 20086080, 16829065, 19801636, 10446294, 19352492
   Note: PXMP2 forms a non-selective pore in the peroxisomal membrane; Pxmp2-/- mice keep part of this permeability (PMID:19352492)

375. Activation of suberic acid for Formation of Suberyl Carnitine
   ATP + CoA + suberic acid → AMP + PPi + suberyl-CoA  (cytosol)
   Evidence: PMID 16103133

376. Production of Suberyl Carnitine, EC 2.3.1.137
   L-carnitine + suberyl-CoA ⇌ CoA + Suberyl Carnitine  (peroxisome)
   Genes: CROT
   Evidence: PMID 15060085, 18264800, 20560540

377. Formation of 3-Hydoxy-Suberyl Coa, EC 1.3.3.6, 4.2.1.17
   FAD + H2O + suberyl-CoA → FADH2 + 3-hydoxy-suberyl-CoA  (peroxisome)
   Genes: (ACOX1 or ACOX3) and (EHHADH or HSD17B4)

378. Formation of 3-hydoxy-suberic acid
   H2O + 3-hydoxy-suberyl-CoA → CoA + H+ + 3-hydoxy-suberic acid  (peroxisome)

379. Production of Sebacoyl Carnitine, EC 2.3.1.137
   L-carnitine + sebacoyl-CoA ⇌ CoA + Sebacoyl Carnitine  (peroxisome)
   Genes: CROT
   Evidence: PMID 15060085, 18264800, 20560540

380. Thioesterification of Sebacoylcoa for Release into Cytosol, EC 3.1.2.-
   H2O + sebacoyl-CoA → CoA + H+ + sebacic acid  (peroxisome)
   Genes: ACOT8
   Evidence: PMID 15007068, 18538142, 16141203

381. Formation of 3-Hydroxy-Sebacoyl Coa, EC 1.3.3.6, 4.2.1.17
   FAD + H2O + sebacoyl-CoA → FADH2 + 3-hydroxy-sebacoyl-CoA  (peroxisome)
   Genes: (EHHADH and ACOX1) or (ECH1 and ACOX1)
   Evidence: PMID 8295400, 14708889, 1444166

382. Formation of 3-hydroxy-sebacic acid
   H2O + 3-hydroxy-sebacoyl-CoA → CoA + H+ + 3-hydroxy-sebacic acid  (peroxisome)
   Evidence: PMID 8295400, 14708889, 1444166

383. Production of Dodecanedioyl Carnitine, EC 2.3.1.137
   L-carnitine + dodecanedioyl-CoA ⇌ CoA + Dodecanedioyl Carnitine  (peroxisome)
   Genes: CROT
   Evidence: PMID 15060085, 18264800, 20560540

384. Fatty Acid Beta Oxidation (C17->C15), Mitochondrial
   CoA + FAD + H2O + heptadecanoyl-CoA + NAD+ → acetyl-CoA + FADH2 + H+ + NADH + pentadecanoyl-CoA  (mitochondria)
   Genes: ACADVL and HADHA and HADHB
   Evidence: PMID 18391478

385. Beta Oxidation of Long Chain Fatty Acid (Odd Chain), EC 1.3.8.7
   6 CoA + 6 FAD + 6 H2O + 6 NAD+ + pentadecanoyl-CoA → 6 acetyl-CoA + 6 FADH2 + 6 H+ + 6 NADH + propanoyl-CoA  (mitochondria)
   Genes: ACADM or ACADS
   Evidence: PMID 2565344

386. Fatty Acid Beta Oxidation (C15->C13), Mitochondrial
   CoA + FAD + H2O + NAD+ + pentadecanoyl-CoA → acetyl-CoA + FADH2 + H+ + NADH + tridecanoyl-CoA  (mitochondria)
   Genes: ACADVL and HADHA and HADHB
   Evidence: PMID 18391478

387. Fatty Acid Beta Oxidation (C13->C11), Mitochondrial
   CoA + FAD + H2O + NAD+ + tridecanoyl-CoA → acetyl-CoA + FADH2 + H+ + NADH + undecanoyl-CoA  (mitochondria)
   Genes: ACADVL and HADHA and HADHB
   Evidence: PMID 18391478

388. Fatty Acid Beta Oxidation (C11->C9), Mitochondrial
   CoA + FAD + H2O + NAD+ + undecanoyl-CoA → acetyl-CoA + FADH2 + H+ + NADH + nonanoyl-CoA  (mitochondria)
   Genes: ACADM and ECHS1 and HADH and ACAA2
   Evidence: PMID 18391478

389. Fatty Acid Beta Oxidation (C9->C7), Mitochondrial
   CoA + FAD + H2O + NAD+ + nonanoyl-CoA → acetyl-CoA + FADH2 + H+ + heptanoyl-CoA + NADH  (mitochondria)
   Genes: ACADM and ECHS1 and HADH and ACAA2
   Evidence: PMID 18391478

390. Fatty Acid Beta Oxidation (C7->C5), Mitochondrial
   CoA + FAD + H2O + heptanoyl-CoA + NAD+ → acetyl-CoA + FADH2 + H+ + NADH + pentanoyl-CoA  (mitochondria)
   Genes: ACADM and ECHS1 and HADH and ACAA2
   Evidence: PMID 18391478

391. Fatty Acid Beta Oxidation (C5->C3), Mitochondrial
   CoA + FAD + H2O + NAD+ + pentanoyl-CoA → acetyl-CoA + FADH2 + H+ + NADH + propanoyl-CoA  (mitochondria)
   Genes: ACADS and ECHS1 and HADH and ACAA2
   Evidence: PMID 10200137

392. Fatty Acid Beta Oxidation (C22:5->C22:6), Mitochondrial, EC 1.3.8.-
   (4Z,7Z,10Z,13Z,16Z)-docosapentaenoyl-CoA + FAD → FADH2 + 2,4,7,10,13,16-docosahexenoyl-CoA  (mitochondria)
   Genes: ACADVL
   Evidence: PMID 17374501

393. Fatty Acid Beta Oxidation (C22:6->C22:5), Mitochondrial, EC 1.3.1.124
   H+ + NADPH + 2,4,7,10,13,16-docosahexenoyl-CoA → NADP+ + 3,7,10,13,16-docosapentenoyl-CoA  (mitochondria)
   Genes: DECR1
   Evidence: PMID 7818482

394. Isomerization (C22:5), Mitochondrial, EC 5.3.3.8
   3,7,10,13,16-docosapentenoyl-CoA → (2E,7Z,10Z,13Z,16Z)-docosapentaenoyl-CoA  (mitochondria)
   Genes: ECI1
   Evidence: PMID 15351645

395. Fatty Acid Beta Oxidation (C22:5->C20:4), Mitochondrial
   (2E,7Z,10Z,13Z,16Z)-docosapentaenoyl-CoA + CoA + H2O + NAD+ → acetyl-CoA + arachidonoyl-CoA + H+ + NADH  (mitochondria)
   Genes: HADHA and HADHB
   Evidence: PMID 20195903, 20490924, 17143551

396. Fatty Acid Beta Oxidation (C22:6->C22:7), Mitochondrial, EC 1.3.8.-
   (4Z,7Z,10Z,13Z,16Z,19Z)-docosahexaenoyl-CoA + FAD → FADH2 + 2,4,7,10,13,16,19-docosaheptenoyl-CoA  (mitochondria)
   Genes: ACADVL
   Evidence: PMID 17374501

397. Fatty Acid Beta Oxidation (C22:7->C22:6), Mitochondrial, EC 1.3.1.124
   H+ + NADPH + 2,4,7,10,13,16,19-docosaheptenoyl-CoA → NADP+ + 3,7,10,13,16,19-docosahexenoyl-CoA  (mitochondria)
   Genes: DECR1
   Evidence: PMID 7818482

398. Isomerization (C22:6), Mitochondrial, EC 5.3.3.8
   3,7,10,13,16,19-docosahexenoyl-CoA → 2,7,10,13,16,19-docosahexenoyl-CoA  (mitochondria)
   Genes: ECI1
   Evidence: PMID 15351645

399. Fatty Acid Beta Oxidation (C22:6->C20:5), Mitochondrial
   CoA + H2O + NAD+ + 2,7,10,13,16,19-docosahexenoyl-CoA → (5Z,8Z,11Z,14Z,17Z)-eicosapentaenoyl-CoA + acetyl-CoA + H+ + NADH  (mitochondria)
   Genes: ACADVL and HADHA and HADHB
   Evidence: PMID 20195903, 20490924, 17143551

400. Fatty Acid Beta Oxidation (C24:1->C22:1), Peroxisomal
   (15Z)-tetracosenoyl-CoA + CoA + FAD + H2O + NAD+ → acetyl-CoA + FADH2 + H+ + NADH + 13-docosenoyl-CoA  (peroxisome)
   Genes: ACAA1 and EHHADH and HSD17B4 and ACOX1
   Evidence: PMID 20626744

401. Fatty Acid Beta Oxidation (C22:1->C20:1), Peroxisomal
   CoA + FAD + H2O + NAD+ + 13-docosenoyl-CoA → acetyl-CoA + FADH2 + H+ + NADH + 11-eicosenoyl-CoA  (peroxisome)
   Genes: ACAA1 and EHHADH and HSD17B4 and ACOX1
   Evidence: PMID 20626744

402. Fatty Acid Beta Xoidation (C20:1->C18:1), Peroxisomal
   CoA + FAD + H2O + NAD+ + 11-eicosenoyl-CoA → acetyl-CoA + FADH2 + H+ + NADH + 9-octadecenoyl-CoA  (peroxisome)
   Genes: ACAA1 and EHHADH and HSD17B4 and ACOX1
   Evidence: PMID 20626744, 3821403

403. Fatty Acid Beta Xoidation (C18:1->C16:1), Peroxisomal
   CoA + FAD + H2O + NAD+ + 9-octadecenoyl-CoA → 7-hexadecenoyl-CoA + acetyl-CoA + FADH2 + H+ + NADH  (peroxisome)
   Genes: ACAA1 and EHHADH and HSD17B4 and ACOX1
   Evidence: PMID 10709653, 11296696, 11330072, 16766224, 3821403

404. Fatty Acid Beta Xoidation (C16:1->C14:1), Peroxisomal
   7-hexadecenoyl-CoA + CoA + FAD + H2O + NAD+ → 5-tetradecenoyl-CoA + acetyl-CoA + FADH2 + H+ + NADH  (peroxisome)
   Genes: ACAA1 and EHHADH and HSD17B4 and ACOX1
   Evidence: PMID 10709653, 11296696, 11330072, 16766224

405. Fatty Acid Beta Xoidation (C14:1->C12:1), Peroxisomal
   5-tetradecenoyl-CoA + CoA + FAD + H2O + NAD+ → (3Z)-dodecenoyl-CoA + acetyl-CoA + FADH2 + H+ + NADH  (peroxisome)
   Genes: ACAA1 and EHHADH and HSD17B4 and ACOX1
   Evidence: PMID 10709653, 11296696, 11330072, 16766224

406. Fatty Acid Beta Oxidation (C5->C5Oh), Mitochondrial, EC 4.2.1.-
   3-methylcrotonyl-CoA + H2O → 3-hydroxyisovaleryl-CoA  (mitochondria)
   Genes: AUH
   Evidence: PMID 8582058

407. Transport of 3-Hydroxyisovalerylcoa from Mitochondria into the Cytosol
   3-hydroxyisovaleryl-CoA [mitochondria] ⇌ 3-hydroxyisovaleryl-CoA [cytosol]
   Genes: DBI
   Evidence: PMID 20511713, 11859412, 16908521, 8001684

408. Fatty Acid Beta Oxidation (C9Br->C7Br), Mitochondrial
   CoA + FAD + H2O + NAD+ + 4,8-dimethylnonanoyl-CoA → acetyl-CoA + FADH2 + H+ + NADH + 2,6-dimethylheptanoyl-CoA  (mitochondria)
   Genes: ACADM
   Evidence: PMID 9469587, 9714723, 11591435

409. Fatty Acid Beta Oxidation Trans (C18:2->C16:2), Mitochondrial
   (6Z,9Z)-octadecadienoyl-CoA + CoA + FAD + H2O + NAD+ → acetyl-CoA + FADH2 + H+ + NADH + trans7,10-hexadecadienoyl-CoA  (mitochondria)
   Genes: ACADVL and HADHA and HADHB
   Evidence: PMID 20195903, 20490924, 17143551

410. Fatty Acid Beta Oxidation (C16:2->C16:2Oh), Mitochondrial
   FAD + H2O + trans7,10-hexadecadienoyl-CoA → FADH2 + 3-hydroxy trans7,10-hexadecadienoyl-CoA  (mitochondria)
   Genes: ACADVL and HADHA
   Evidence: PMID 21281499

411. diazepam binding inhibitor, acyl-CoA binding protein
   3-hydroxy trans7,10-hexadecadienoyl-CoA [mitochondria] ⇌ 3-hydroxy trans7,10-hexadecadienoyl-CoA [cytosol]
   Genes: DBI
   Evidence: PMID 20511713, 11859412, 16908521, 8001684

412. Fatty Acid Beta Oxidation Trans (C16:2->C14:2), Mitochondrial
   CoA + FAD + H2O + NAD+ + trans7,10-hexadecadienoyl-CoA → acetyl-CoA + FADH2 + H+ + NADH + trans5,8tetradecadienoyl-CoA  (mitochondria)
   Genes: ACADVL and HADHA and HADHB
   Evidence: PMID 20195903, 20490924, 17143551

413. Fatty Acid Beta Oxidation (C14:2->C14:2Oh), Mitochondrial
   FAD + H2O + trans5,8tetradecadienoyl-CoA → FADH2 + 3-hydroxy trans5,8tetradecadienoyl-CoA  (mitochondria)
   Genes: ACADVL and HADHA
   Evidence: PMID 21281499

414. diazepam binding inhibitor, acyl-CoA binding protein
   3-hydroxy trans5,8tetradecadienoyl-CoA [mitochondria] ⇌ 3-hydroxy trans5,8tetradecadienoyl-CoA [cytosol]
   Genes: DBI
   Evidence: PMID 20511713, 11859412, 16908521, 8001684

415. Fatty Acid Beta Oxidation Trans (C14:2->C12:2), Mitochondrial
   CoA + FAD + H2O + NAD+ + trans5,8tetradecadienoyl-CoA → acetyl-CoA + FADH2 + H+ + NADH + trans3,6dodecadienoyl-CoA  (mitochondria)
   Genes: ACADVL and HADHA and HADHB
   Evidence: PMID 20195903, 20490924, 17143551

416. Isomerization Trans (C12:2), Mitochondrial, EC 5.3.3.8
   trans3,6dodecadienoyl-CoA → trans2,6dodecadienoyl-CoA  (mitochondria)
   Genes: ECI1
   Evidence: PMID 15351645

417. Fatty Acid Beta Oxidation Trans (C12:2->C10:1), Mitochondrial
   CoA + H2O + NAD+ + trans2,6dodecadienoyl-CoA → acetyl-CoA + H+ + NADH + trans4decenoyl-CoA  (mitochondria)
   Genes: ECHS1 and HADH and ACAA2
   Evidence: PMID 20195903, 20490924, 17143551

418. Fatty Acid Beta Oxidation Trans (C10:1->C10:2), Mitochondrial, EC 1.3.8.7
   FAD + trans4decenoyl-CoA → FADH2 + cis2trans4decadienoyl-CoA  (mitochondria)
   Genes: ACADM
   Evidence: PMID 15337167

419. Fatty Acid Beta Oxidation Trans (C10:2->C10:1), Mitochondrial, EC 1.3.1.124
   H+ + NADPH + cis2trans4decadienoyl-CoA → NADP+ + trans-3-decenoyl-CoA  (mitochondria)
   Genes: DECR1
   Evidence: PMID 7818482

420. Hydrolysis of Trans7, 10-Hexadecadienoylcoa to 7Z, 10Z-Hexadecadienoic Acid, EC 3.1.2.2
   H2O + trans7,10-hexadecadienoyl-CoA → CoA + H+ + 7Z,10Z-hexadecadienoic acid  (mitochondria)
   Genes: ACOT7 or ACOT8 or ACOT13 or ACOT2
   Evidence: PMID 11755680

421. transport of glutaryl-CoA from mitochondria into cytosol
   glutaryl-CoA [mitochondria] ⇌ glutaryl-CoA [cytosol]
   Genes: DBI
   Evidence: PMID 20511713, 11859412, 16908521, 8001684

422. transport of (S)-3-hydroxydecanoyl-CoA from mitochondria into the cytosol
   (S)-hydroxydecanoyl-CoA [mitochondria] ⇌ (S)-hydroxydecanoyl-CoA [cytosol]
   Genes: DBI
   Evidence: PMID 20511713, 11859412, 16908521, 8001684

423. transport of isovaleryl-CoA from mitochondria into cytosol
   isovaleryl-CoA [mitochondria] → isovaleryl-CoA [cytosol]
   Genes: DBI
   Evidence: PMID 20511713, 11859412, 16908521, 8001684

424. Uptake of Vaccenic Acid
   ATP [cytosol] + cis-vaccenic acid [extracellular] + CoA [cytosol] → AMP [cytosol] + PPi [cytosol] + 11-octadecenoyl-CoA [cytosol]
   Genes: SLC27A5 or SLC27A6 or SLC27A1 or SLC27A2 or SLC27A3 or SLC27A4
   Evidence: PMID 16868315, 17901542, 16357361, 17495600

425. Activation of Succinate
   ATP + CoA + succinate → AMP + PPi + succinyl-CoA  (cytosol)
   Evidence: PMID 16103133

426. Hydrolysis of tetradecadienoyl-CoA to Cis-5, 8-Tetradecadienoic Acid, EC 3.1.2.2
   H2O + tetradecadienoyl-CoA → CoA + H+ + cia-5,8, tetradecadienoic acid  (cytosol)

427. hydrolysis of fatty acyl-CoA (14:1), EC 3.1.2.2
   H2O + tetradecenoyl-CoA (N-C14:1) → (9E)-tetradecenoic acid + CoA + H+  (cytosol)
   Genes: ACOT1

428. Hexanoyl-CoA hydrolase, EC 3.1.2.2
   H2O + hexanoyl-CoA → CoA + H+ + hexanoic acid  (cytosol)
   Genes: ACOT12
   Evidence: PMID 8371066
   Note: https://www.springer.com/gp/book/9789400957800 Closed in the default model.

429. Formation of 5-Hydroxy-Hexanoate
   H+ + hexanoic acid + NADPH + O2 → H2O + NADP+ + 5-hydroxyhexanoic acid  (cytosol)
   Evidence: PMID 8371066
   Note: https://www.springer.com/gp/book/9789400957800

430. Formation of 7-Hydroxy-Octanoate
   H+ + NADPH + O2 + octanoic acid → H2O + NADP+ + 7-Hydroxy-Octanoate  (cytosol)
   Evidence: PMID 8799296, 2094705

431. Formation of Ethylmalonyl Coa
   butyryl-CoA + CO2 → H+ + ethylmalonyl-CoA  (cytosol)
   Evidence: PMID 500826, 8283379, 22133302, 8725270

432. Formation of ethylmalonic acid
   H2O + ethylmalonyl-CoA → CoA + H+ + ethylmalonic acid  (cytosol)
   Evidence: PMID 500826, 8283379, 22133302, 8725270

433. Formation of Methyl-Succinyl Coa, EC 1.1.1.27
   ethylmalonyl-CoA → methyl-succinyl-CoA  (cytosol)
   Evidence: PMID 8799296, 2094705

434. Formation of Methyl-Succinate
   H2O + methyl-succinyl-CoA → CoA + H+ + Methyl-Succinate  (cytosol)
   Evidence: PMID 8799296, 2094705

435. Dehydrogenation of Heptadecanoyl Coa, EC 1.3.8.8
   FAD + heptadecanoyl-CoA → FADH2 + trans-delta-2-heptadecanoyl-CoA  (mitochondria)
   Genes: ACADL
   Note: Harpers illustrated Biochemistry (2009) 28th edition ISBN:9781282335806 Closed in the default model.

436. Hydrolysis of Heptadecenoyl Coa, EC 3.1.2.2
   H2O + trans-delta-2-heptadecanoyl-CoA → CoA + H+ + trans-delta-2-heptadecanoic acid  (mitochondria)
   Genes: ACOT7 or ACOT8 or ACOT13 or ACOT2
   Evidence: PMID 11755680

437. acyl-CoA thioesterase (trans,cis,cis-2,11,14...), EC 3.1.2.2
   H2O + trans,cis,cis-2,11,14-eicosatrienoyl-CoA → CoA + H+ + trans,cis,cis-2,11,14-eicosatrienoic acid  (cytosol)
   Genes: ACOT7 or ACOT13 or ACOT11 or ACOT1
   Evidence: PMID 11755680

Subsystem: Fatty acid oxidation